One subsystem of AGORA2 Enterococcus faecium 7430166 3, a genome-scale metabolic model of Enterococcus faecium 7430166 3, version 2.01: 8 reactions and 8 genes.

- L-Aspartate 4-semialdehyde + NADP+ + phosphate ⇌ 4-Phospho-L-aspartate + H+ + NADPH in the cytosol. aspartate-semialdehyde dehydrogenase (EC 1.2.1.11), encoded by 1157424.3.2285_2.peg.
- L-aspartate + ATP ⇌ 4-Phospho-L-aspartate + ADP in the cytosol. aspartate kinase (EC 2.7.2.4), encoded by 1157424.3.2284.peg.
- S-Aminomethyldihydrolipoylprotein + 5,6,7,8-Tetrahydrofolate → Dihydrolipolprotein + 5,10-Methylenetetrahydrofolate + Ammonium in the cytosol. glycine cleavage complex (EC 2.1.2.10), encoded by unknown gene and SEO_RS13865.
- Dihydrolipolprotein + NAD+ → H+ + Lipoylprotein + NADH in the cytosol. glycine-cleavage complex (EC 1.8.1.4), encoded by (SEO_RS13865 and unknown gene) or (SEO_RS13865 and unknown genes.
- L-serine + 5,6,7,8-Tetrahydrofolate ⇌ Glycine + H2O + 5,10-Methylenetetrahydrofolate in the cytosol. Glycine Hydroxymethyltransferase, Reversible (EC 2.1.2.1), encoded by 1157424.3.687.peg.
- Acetyl-CoA + Glycine ⇌ L-2-amino-3-oxobutanoic acid + CoA in the cytosol. glycine C-acetyltransferase (EC 2.3.1.29), encoded by 1157424.3.1517_4.peg.
- 3-Phospho-D-glycerate + NAD+ ⇌ 3-phosphonatooxypyruvate(3-) + H+ + NADH in the cytosol. 3-Phospho-D-glycerateNAD+ 2-oxidoreductase (EC 1.1.1.95), encoded by 1157424.3.649.peg or 1157424.3.963.peg.
- NAD+ + L-threonine → L-2-amino-3-oxobutanoic acid + H+ + NADH in the cytosol. L-threonine dehydrogenase (EC 1.1.1.103), encoded by 1157424.3.1516.peg.

Subsystem: Glycine, serine, alanine, and threonine metabolism